Arginine and proline metabolism in Pseudomonas aeruginosa UCBPP-PA14
Subsystem of denitrification_state (tracykuper/mimics), a genome-scale metabolic model of Pseudomonas aeruginosa UCBPP-PA14. It holds 9 reactions and 11 genes.

1. Proline dehydrogenase, EC 1.2.1.88
   H2O + FAD + L-Proline ⇌ L-Glutamate5-semialdehyde + FADH2  (default)
   Genes: putA [PA14_54170]
   Note: *ASB 03/25/14 - KEGG uses NAD instead of FAD

2. ornithine transaminase, EC 2.6.1.13
   2-Oxoglutarate + Ornithine ⇌ L-Glutamate + L-Glutamate5-semialdehyde  (default)
   Genes: aruC [PA14_52720]
   KEGG R00667

3. N-acetylornithine deacetylase
   Acetate + L-Glutamate5-semialdehyde → H2O + 2-Acetamido-5-oxopentanoate  (default)
   Genes: argE [PA14_68770]
   Rhea 30503, 30504; MetaNetX MNXR3742
   Note: *ASB 03/25/14 - tentative subsystem assignment

4. arginase, EC 3.5.3.1
   H2O + L-Arginine → Ornithine + Urea  (default)
   Genes: gbuA [PA14_46070] or speB1 [PA14_03770] or hutG [PA14_23170]
   KEGG R00551

5. ornithine carbamoyltransferase, EC 2.1.3.3
   Ornithine + Carbamoylphosphate → Phosphate + 2 H+ + Citrulline  (default)
   Genes: argF [PA14_18610] or arcB [PA14_68340]
   KEGG R01398 Closed in the default model.

6. ornithine transacetylase, EC 2.3.1.35
   Ornithine + N-Acetyl-L-glutamate → L-Glutamate + N-Acetylornithine  (default)
   Genes: argJ [PA14_57210]
   KEGG R02282

7. Acetylornithine transaminase, EC 2.6.1.11
   2-Oxoglutarate + N-Acetylornithine → L-Glutamate + 2-Acetamido-5-oxopentanoate  (default)
   Genes: aruC [PA14_52720]
   Rhea 18049, 18050; KEGG R02283; MetaNetX MNXR30610

8. Carbamate kinase, EC 2.7.2.2
   ATP + CO2 + NH3 → ADP + H+ + Carbamoylphosphate  (default)
   Genes: arcC [PA14_68350]
   KEGG R00150

9. Acetylglutamate kinase, EC 2.7.2.8
   ADP + n-acetylglutamyl-phosphate → ATP + H+ + N-Acetyl-L-glutamate  (default)
   Genes: argB [PA14_70280]
   Rhea 14629, 14630; KEGG R02649; MetaNetX MNXR382

Genes: putA, gbuA, speB1, hutG, argF, arcB, aruC, argJ, arcC, argE, argB